Pathway: Pantothenate and CoA biosynthesis - Klebsiella michiganensis RC10
KEGG pathway kmi00770
Organism: Klebsiella michiganensis RC10 (Prokaryotes > Bacteria > Enterobacteria > Klebsiella)
Derived from the reference map by orthology, which does not show that the pathway is active here.
Class: Metabolism > Metabolism of cofactors and vitamins

## Pantothenate biosynthesis, valine/L-aspartate => pantothenate (module M00119, complete in this genome)
Step 1: L-Valine <=> 3-Methyl-2-oxobutanoic acid. L-Valine + 2-Oxoglutarate <=> 3-Methyl-2-oxobutanoic acid + L-Glutamate (R01214, EC 2.6.1.42). Catalysed by branched-chain amino acid aminotransferase: VW41_18030.
Step 2: 3-Methyl-2-oxobutanoic acid => 2-Dehydropantoate. 5,10-Methylenetetrahydrofolate + 3-Methyl-2-oxobutanoic acid + H2O <=> Tetrahydrofolate + 2-Dehydropantoate (R01226, EC 2.1.2.11). Catalysed by 3-methyl-2-oxobutanoate hydroxymethyltransferase: panB (VW41_03690).
Step 3: 2-Dehydropantoate <=> (R)-Pantoate. (R)-Pantoate + NADP+ <=> 2-Dehydropantoate + NADPH + H+ (R02472, EC 1.1.1.169). Catalysed by 2-dehydropantoate 2-reductase: VW41_18565, VW41_04805.
Step 4: New starting compound: L-Aspartate => beta-Alanine. L-Aspartate <=> beta-Alanine + CO2 (R00489, EC 4.1.1.11). Catalysed by aspartate 1-decarboxylase: VW41_03680.
Step 5: (R)-Pantoate + beta-Alanine => Pantothenate. ATP + (R)-Pantoate + beta-Alanine <=> AMP + Diphosphate + Pantothenate (R02473, EC 6.3.2.1). Catalysed by pantoate--beta-alanine ligase: panC (VW41_03685).

## Coenzyme A biosynthesis, pantothenate => CoA (module M00120, complete in this genome)
Step 1: Pantothenate => D-4'-Phosphopantothenate. ATP + Pantothenate <=> ADP + D-4'-Phosphopantothenate (R03018, EC 2.7.1.33). Catalysed by type I pantothenate kinase: VW41_18250.
Step 2: D-4'-Phosphopantothenate => (R)-4'-Phosphopantothenoyl-L-cysteine. CTP + D-4'-Phosphopantothenate + L-Cysteine <=> CMP + Diphosphate + (R)-4'-Phosphopantothenoyl-L-cysteine (R04231, EC 6.3.2.5). Catalysed by phosphopantothenoylcysteine decarboxylase / phosphopantothenate---cysteine ligase: VW41_00180.
Step 3: (R)-4'-Phosphopantothenoyl-L-cysteine => Pantetheine 4'-phosphate. (R)-4'-Phosphopantothenoyl-L-cysteine <=> Pantetheine 4'-phosphate + CO2 (R03269, EC 4.1.1.36). Catalysed by phosphopantothenoylcysteine decarboxylase / phosphopantothenate---cysteine ligase: VW41_00180.
Step 4: Pantetheine 4'-phosphate <=> Dephospho-CoA. ATP + Pantetheine 4'-phosphate <=> Diphosphate + Dephospho-CoA (R03035, EC 2.7.7.3). Catalysed by pantetheine-phosphate adenylyltransferase: coaD (VW41_00205).
Step 5: Dephospho-CoA => CoA. ATP + Dephospho-CoA <=> ADP + CoA (R00130, EC 2.7.1.24). Catalysed by dephospho-CoA kinase: coaE (VW41_03560).

## Further reactions
- 3-Aminopropanal => beta-Alanine. 3-Aminopropanal + NAD+ + H2O <=> beta-Alanine + NADH + H+ (R00904, EC 1.2.1.3). Catalysed by aldehyde dehydrogenase (NAD+): VW41_10500, VW41_06375.
- Pantetheine 4'-phosphate <=> Dephospho-CoA. Dephospho-CoA + H2O <=> Pantetheine 4'-phosphate + AMP (R03036, EC 3.6.1.9). Catalysed by nucleoside triphosphate diphosphatase: mazG (VW41_19155).
- CoA + Apo-[acyl-carrier protein] => Acyl-carrier protein + Adenosine 3',5'-bisphosphate. CoA + Apo-[acyl-carrier protein] <=> Adenosine 3',5'-bisphosphate + Acyl-carrier protein (R01625, EC 2.7.8.7). Catalysed by holo-[acyl-carrier protein] synthase: acpS (VW41_17510).
- Acyl-carrier protein => Pantetheine 4'-phosphate + Apo-[acyl-carrier protein]. Acyl-carrier protein + H2O <=> Pantetheine 4'-phosphate + Apo-[acyl-carrier protein] (R01623, EC 3.1.4.14). Catalysed by acyl carrier protein phosphodiesterase: VW41_04700.
- Pyruvate => (S)-2-Acetolactate. (S)-2-Acetolactate + CO2 <=> 2 Pyruvate (R00226, EC 2.2.1.6). Catalysed by acetolactate synthase I/II/III large subunit: VW41_18040, VW41_10060, VW41_03435, VW41_05035; acetolactate synthase I/III small subunit: ilvH (VW41_03440), VW41_05040; acetolactate synthase II small subunit: ilvM (VW41_18035).
- (S)-2-Acetolactate => (R)-2,3-Dihydroxy-3-methylbutanoate. (R)-2,3-Dihydroxy-3-methylbutanoate + NADP+ <=> (S)-2-Acetolactate + NADPH + H+ (R04439, EC 1.1.1.86). Catalysed by ketol-acid reductoisomerase: VW41_18010.
- (R)-2,3-Dihydroxy-3-methylbutanoate => 3-Methyl-2-oxobutanoic acid. (R)-2,3-Dihydroxy-3-methylbutanoate <=> 3-Methyl-2-oxobutanoic acid + H2O (R04441, EC 4.2.1.9). Catalysed by dihydroxy-acid dehydratase: VW41_18025, VW41_03265.
- Pantetheine => Pantetheine 4'-phosphate. ATP + Pantetheine <=> ADP + Pantetheine 4'-phosphate (R02971, EC 2.7.1.33). Catalysed by type I pantothenate kinase: VW41_18250.
- N-((R)-Pantothenoyl)-L-cysteine => (R)-4'-Phosphopantothenoyl-L-cysteine. ATP + N-((R)-Pantothenoyl)-L-cysteine <=> ADP + (R)-4'-Phosphopantothenoyl-L-cysteine (R04391, EC 2.7.1.33). Catalysed by type I pantothenate kinase: VW41_18250.

## Modules complete in this genome
- Valine/isoleucine biosynthesis, pyruvate => valine / 2-oxobutanoate => isoleucine (M00019)
- Pantothenate biosynthesis, valine/L-aspartate => pantothenate (M00119)
- Coenzyme A biosynthesis, pantothenate => CoA (M00120)
